Carbon metabolism - Fusarium oxysporum
KEGG pathway fox01200
Organism: Fusarium oxysporum (Eukaryotes > Fungi > Ascomycetes > Sordariomycetes)
Genes are placed on KEGG's reference pathway by orthology. The organism may not use every step.
Class: Pathway map

Carbon metabolism is the most basic aspect of life. This map presents an overall view of central carbon metabolism, where the number of carbons is shown for each compound denoted by a circle, excluding a cofactor (CoA, CoM, THF, or THMPT) that is replaced by an asterisk. The map contains carbon utilization pathways of glycolysis (map00010), pentose phosphate pathway (map00030), and citrate cycle (map00020), and six known carbon fixation pathways (map00710 and map00720) as well as some pathways of methane metabolism (map00680). The six carbon fixation pathways are: (1) reductive pentose phosphate cycle (Calvin cycle) in plants and cyanobacteria that perform oxygenic photosynthesis, (2) reductive citrate cycle in photosynthetic green sulfur bacteria and some chemolithoautotrophs, (3) 3-hydroxypropionate bi-cycle in photosynthetic green nonsulfur bacteria, two variants of 4-hydroxybutyrate pathways in Crenarchaeota called (4) hydroxypropionate-hydroxybutyrate cycle and (5) dicarboxylate-hydroxybutyrate cycle, and (6) reductive acetyl-CoA pathway in methanogenic bacteria.

[Glycolysis (Embden-Meyerhof pathway), glucose => pyruvate (module M00001, complete in this genome)]
Step 1: alpha-D-Glucose => alpha-D-Glucose 6-phosphate. ATP + alpha-D-Glucose <=> ADP + alpha-D-Glucose 6-phosphate (R01786, EC 2.7.1.1). Catalysed by hexokinase: FOXG_00556, FOXG_02600, FOXG_03031, FOXG_03194, FOXG_12010.
Step 2: alpha-D-Glucose 6-phosphate <=> D-Fructose 6-phosphate (R13199, EC 5.3.1.9). Catalysed by glucose-6-phosphate isomerase: FOXG_07520.
Step 3: D-Fructose 6-phosphate => D-Fructose 1,6-bisphosphate. ATP + D-Fructose 6-phosphate <=> ADP + D-Fructose 1,6-bisphosphate (R00756, EC 2.7.1.11). Catalysed by 6-phosphofructokinase 1: FOXG_06150.
Step 4: D-Fructose 1,6-bisphosphate <=> Glycerone phosphate + D-Glyceraldehyde 3-phosphate (R01068, EC 4.1.2.13). Catalysed by fructose-bisphosphate aldolase, class II: FOXG_04326, FOXG_04499, FOXG_10275, FOXG_11938.
Step 5: Glycerone phosphate <=> D-Glyceraldehyde 3-phosphate. D-Glyceraldehyde 3-phosphate <=> Glycerone phosphate (R01015, EC 5.3.1.1). Catalysed by triosephosphate isomerase (TIM): FOXG_02233.
Step 6: D-Glyceraldehyde 3-phosphate <=> 3-Phospho-D-glyceroyl phosphate. D-Glyceraldehyde 3-phosphate + Orthophosphate + NAD+ <=> 3-Phospho-D-glyceroyl phosphate + NADH + H+ (R01061, EC 1.2.1.12). Catalysed by glyceraldehyde 3-phosphate dehydrogenase (phosphorylating): FOXG_08006.
Step 7: 3-Phospho-D-glyceroyl phosphate <=> 3-Phospho-D-glycerate. ATP + 3-Phospho-D-glycerate <=> ADP + 3-Phospho-D-glyceroyl phosphate (R01512, EC 2.7.2.3). Catalysed by phosphoglycerate kinase: FOXG_11669.
Step 8: 3-Phospho-D-glycerate <=> 2-Phospho-D-glycerate. 2-Phospho-D-glycerate <=> 3-Phospho-D-glycerate (R01518, EC 5.4.2.11, 5.4.2.12). Catalysed by 2,3-bisphosphoglycerate-dependent phosphoglycerate mutase: FOXG_02606; 2,3-bisphosphoglycerate-independent phosphoglycerate mutase: FOXG_07760.
Step 9: 2-Phospho-D-glycerate <=> Phosphoenolpyruvate. 2-Phospho-D-glycerate <=> Phosphoenolpyruvate + H2O (R00658, EC 4.2.1.11). Catalysed by enolase 1/2/3: FOXG_00035.
Step 10: Phosphoenolpyruvate => Pyruvate. ATP + Pyruvate <=> ADP + Phosphoenolpyruvate (R00200, EC 2.7.1.40). Catalysed by pyruvate kinase: FOXG_15445.

[Citrate cycle (TCA cycle, Krebs cycle) (module M00009, complete in this genome)]
Step 1: Acetyl-CoA + Oxaloacetate <=> Citrate. Citrate + CoA <=> Acetyl-CoA + H2O + Oxaloacetate (R00351, EC 2.3.3.1, 2.3.3.5). Catalysed by citrate synthase: FOXG_01304, FOXG_11291, FOXG_14733.
Step 2: Citrate => Isocitrate. Citrate <=> cis-Aconitate + H2O (R01325, EC 4.2.1.3). Catalysed by aconitate hydratase: FOXG_03713, FOXG_13258. Then: Isocitrate <=> cis-Aconitate + H2O (R01900, EC 4.2.1.3). Catalysed by aconitate hydratase: FOXG_03713, FOXG_13258. Alternatively: Citrate <=> Isocitrate (R01324, EC 4.2.1.3). Catalysed by aconitate hydratase: FOXG_03713, FOXG_13258.
Step 3: Isocitrate => 2-Oxoglutarate. Isocitrate + NADP+ <=> Oxalosuccinate + NADPH + H+ (R01899, EC 1.1.1.42). Catalysed by isocitrate dehydrogenase: FOXG_05055. Then: Oxalosuccinate <=> 2-Oxoglutarate + CO2 (R00268, EC 1.1.1.42). Catalysed by isocitrate dehydrogenase: FOXG_05055. Alternatively: Isocitrate + NADP+ <=> 2-Oxoglutarate + CO2 + NADPH + H+ (R00267, EC 1.1.1.42). Catalysed by isocitrate dehydrogenase: FOXG_05055. Alternatively: Isocitrate + NAD+ <=> 2-Oxoglutarate + CO2 + NADH + H+ (R00709, EC 1.1.1.41). Catalysed by isocitrate dehydrogenase (NAD+): FOXG_06282, FOXG_08758.
Step 4: 2-Oxoglutarate + Enzyme N6-(lipoyl)lysine => [Dihydrolipoyllysine-residue succinyltransferase] S-succinyldihydrolipoyllysine. 2-Oxoglutarate + Thiamin diphosphate <=> 3-Carboxy-1-hydroxypropyl-ThPP + CO2 (R00621, EC 1.2.4.2). Catalysed by 2-oxoglutarate dehydrogenase E1 component: FOXG_12972, FOXG_13932. Then: 3-Carboxy-1-hydroxypropyl-ThPP + Enzyme N6-(lipoyl)lysine <=> [Dihydrolipoyllysine-residue succinyltransferase] S-succinyldihydrolipoyllysine + Thiamin diphosphate (R03316, EC 1.2.4.2). Catalysed by 2-oxoglutarate dehydrogenase E1 component: FOXG_12972, FOXG_13932. Alternatively: 2-Oxoglutarate + Enzyme N6-(lipoyl)lysine <=> [Dihydrolipoyllysine-residue succinyltransferase] S-succinyldihydrolipoyllysine + CO2 (R01700, EC 1.2.4.2). Catalysed by 2-oxoglutarate dehydrogenase E1 component: FOXG_12972, FOXG_13932.
Step 5: [Dihydrolipoyllysine-residue succinyltransferase] S-succinyldihydrolipoyllysine => Succinyl-CoA + Enzyme N6-(dihydrolipoyl)lysine. Succinyl-CoA + Enzyme N6-(dihydrolipoyl)lysine <=> CoA + [Dihydrolipoyllysine-residue succinyltransferase] S-succinyldihydrolipoyllysine (R02570, EC 2.3.1.61). Catalysed by 2-oxoglutarate dehydrogenase E2 component (dihydrolipoamide succinyltransferase): FOXG_12890, FOXG_12971.
Step 6: Enzyme N6-(dihydrolipoyl)lysine => Enzyme N6-(lipoyl)lysine. Enzyme N6-(dihydrolipoyl)lysine + NAD+ <=> Enzyme N6-(lipoyl)lysine + NADH + H+ (R07618, EC 1.8.1.4). Catalysed by dihydrolipoyl dehydrogenase: FOXG_08155.
Step 7: Succinyl-CoA <=> Succinate. GTP + Succinate + CoA <=> GDP + Orthophosphate + Succinyl-CoA (R00432, EC 6.2.1.4). Catalysed by succinyl-CoA synthetase alpha subunit: FOXG_03787, FOXG_04362, FOXG_04676; succinyl-CoA synthetase beta subunit: FOXG_03785, FOXG_04677, FOXG_12819. Alternatively: ITP + Succinate + CoA <=> IDP + Orthophosphate + Succinyl-CoA (R00727, EC 6.2.1.4). Catalysed by succinyl-CoA synthetase alpha subunit: FOXG_03787, FOXG_04362, FOXG_04676; succinyl-CoA synthetase beta subunit: FOXG_03785, FOXG_04677, FOXG_12819.
Step 8: Succinate <=> Fumarate. Quinone + Succinate <=> Hydroquinone + Fumarate (R02164, EC 1.3.5.1). Catalysed by succinate dehydrogenase (ubiquinone) flavoprotein subunit: FOXG_01544; succinate dehydrogenase (ubiquinone) iron-sulfur subunit: FOXG_09278; succinate dehydrogenase (ubiquinone) cytochrome b560 subunit: FOXG_04307, FOXG_09077; succinate dehydrogenase (ubiquinone) membrane anchor subunit: FOXG_01074.
Step 9: Fumarate <=> (S)-Malate. (S)-Malate <=> Fumarate + H2O (R01082, EC 4.2.1.2). Catalysed by fumarate hydratase, class II: FOXG_03085.
Step 10: (S)-Malate <=> Oxaloacetate. (S)-Malate + NAD+ <=> Oxaloacetate + NADH + H+ (R00342, EC 1.1.1.37). Catalysed by malate dehydrogenase: FOXG_07483, FOXG_10419, FOXG_10533.

[Malonate semialdehyde pathway, propanoyl-CoA => acetyl-CoA (module M00013, complete in this genome)]
Step 1: Propanoyl-CoA => Propenoyl-CoA. Propanoyl-CoA + Oxygen <=> Propenoyl-CoA + Hydrogen peroxide (R12356, EC 1.3.3.6). Catalysed by acyl-CoA oxidase: FOXG_03887, FOXG_06892, FOXG_06904, FOXG_12406, FOXG_14131, FOXG_16118, FOXG_16260, FOXG_16272.
Step 2: Propenoyl-CoA => 3-Hydroxypropionyl-CoA. 3-Hydroxypropionyl-CoA <=> Propenoyl-CoA + H2O (R03045, EC 4.2.1.17, 4.2.1.-). Catalysed by enoyl-CoA hydratase: FOXG_01408, FOXG_02126, FOXG_13406; multifunctional beta-oxidation protein: FOXG_06347, FOXG_17367.
Step 3: 3-Hydroxypropionyl-CoA => 3-Hydroxypropanoate. 3-Hydroxypropanoate + CoA <=> 3-Hydroxypropionyl-CoA + H2O (R03158, EC 3.1.2.4). Catalysed by 3-hydroxyisobutyryl-CoA hydrolase: FOXG_01788.
Step 4: 3-Hydroxypropanoate => 3-Oxopropanoate. 3-Hydroxypropanoate + NAD+ <=> 3-Oxopropanoate + NADH + H+ (R01608, EC 1.1.1.59). Catalysed by 3-hydroxyisobutyrate/3-hydroxypropionate dehydrogenase: FOXG_08423, FOXG_10918, FOXG_12981, FOXG_13122.
Step 5: 3-Oxopropanoate => Acetyl-CoA. 3-Oxopropanoate + CoA + NAD+ <=> Acetyl-CoA + CO2 + NADH + H+ (R00705, EC 1.2.1.18, 1.2.1.27). Catalysed by malonate-semialdehyde dehydrogenase (acetylating) / methylmalonate-semialdehyde dehydrogenase: FOXG_00566, FOXG_04540. Alternatively: 3-Oxopropanoate + CoA + NADP+ <=> Acetyl-CoA + CO2 + NADPH + H+ (R00706, EC 1.2.1.18). Catalysed by malonate-semialdehyde dehydrogenase (acetylating) / methylmalonate-semialdehyde dehydrogenase: FOXG_00566, FOXG_04540.

[Pentose phosphate pathway, oxidative phase, glucose-6P => ribulose-5P (module M00006, complete in this genome)]
Step 1: beta-D-Glucose 6-phosphate => D-Glucono-1,5-lactone 6-phosphate. beta-D-Glucose 6-phosphate + NADP+ <=> D-Glucono-1,5-lactone 6-phosphate + NADPH + H+ (R02736, EC 1.1.1.363, 1.1.1.49). Catalysed by glucose-6-phosphate 1-dehydrogenase: FOXG_00106. Alternatively: beta-D-Glucose 6-phosphate + NAD+ <=> D-Glucono-1,5-lactone 6-phosphate + NADH + H+ (R10907, EC 1.1.1.363). Catalysed by glucose-6-phosphate 1-dehydrogenase: FOXG_00106.
Step 2: D-Glucono-1,5-lactone 6-phosphate => 6-Phospho-D-gluconate. D-Glucono-1,5-lactone 6-phosphate + H2O <=> 6-Phospho-D-gluconate (R02035, EC 3.1.1.31). Catalysed by 6-phosphogluconolactonase: FOXG_01777.
Step 3: 6-Phospho-D-gluconate => D-Ribulose 5-phosphate. 6-Phospho-D-gluconate + NADP+ <=> D-Ribulose 5-phosphate + CO2 + NADPH + H+ (R01528, EC 1.1.1.44). Catalysed by 6-phosphogluconate dehydrogenase: FOXG_00279, FOXG_08832, FOXG_11985. Alternatively: 6-Phospho-D-gluconate + NAD+ <=> D-Ribulose 5-phosphate + CO2 + NADH + H+ (R10221, EC 1.1.1.343). Catalysed by 6-phosphogluconate dehydrogenase: FOXG_00279, FOXG_08832, FOXG_11985.

[Formaldehyde assimilation, xylulose monophosphate pathway (module M00344, complete in this genome)]
Step 1: Formaldehyde => Glycerone. D-Xylulose 5-phosphate + Formaldehyde <=> D-Glyceraldehyde 3-phosphate + Glycerone (R01440, EC 2.2.1.3). Catalysed by dihydroxyacetone synthase: FOXG_11576, FOXG_11937.
Step 2: Glycerone => Glycerone phosphate. ATP + Glycerone <=> ADP + Glycerone phosphate (R01011, EC 2.7.1.29). Catalysed by triose/dihydroxyacetone kinase / FAD-AMP lyase (cyclizing): FOXG_01790, FOXG_04497, FOXG_11580, FOXG_13047.
Step 3: Glycerone phosphate <=> D-Fructose 1,6-bisphosphate. Reaction R01068 (FOXG_04326, FOXG_04499, FOXG_10275, FOXG_11938), as in step 4 of module M00001.
Step 4: D-Fructose 1,6-bisphosphate => D-Fructose 6-phosphate. D-Fructose 1,6-bisphosphate + H2O <=> D-Fructose 6-phosphate + Orthophosphate (R00762, EC 3.1.3.11). Catalysed by fructose-1,6-bisphosphatase I: FOXG_05961.

[Glyoxylate cycle (module M00012, complete in this genome)]
Step 1: Acetyl-CoA + Oxaloacetate <=> Citrate. Reaction R00351 (FOXG_01304, FOXG_11291, FOXG_14733), as in step 1 of module M00009.
Step 2: Citrate => cis-Aconitate. Reaction R01325 (FOXG_03713, FOXG_13258), as in step 2 of module M00009.
Step 3: cis-Aconitate => Isocitrate. Reaction R01900 (FOXG_03713, FOXG_13258), as in step 2 of module M00009.
Step 4: Isocitrate => Glyoxylate. Isocitrate <=> Succinate + Glyoxylate (R00479, EC 4.1.3.1). Catalysed by isocitrate/methylisocitrate lyase: FOXG_01303, FOXG_05529.
Step 5: Acetyl-CoA + Glyoxylate <=> (S)-Malate. (S)-Malate + CoA <=> Acetyl-CoA + H2O + Glyoxylate (R00472, EC 2.3.3.9). Catalysed by malate synthase: FOXG_03099.
Step 6: (S)-Malate <=> Oxaloacetate. Reaction R00342 (FOXG_07483, FOXG_10419, FOXG_10533), as in step 10 of module M00009.

[Glycine cleavage system (module M00621, complete in this genome)]
Step 1: Glycine + Lipoylprotein <=> [Protein]-S8-aminomethyldihydrolipoyllysine + CO2 (R03425, EC 1.4.4.2). Catalysed by glycine cleavage system P protein (glycine dehydrogenase): FOXG_03469.
Step 2: [Protein]-S8-aminomethyldihydrolipoyllysine + Tetrahydrofolate <=> Dihydrolipoylprotein + 5,10-Methylenetetrahydrofolate + Ammonia (R04125, EC 2.1.2.10). Catalysed by glycine cleavage system T protein (aminomethyltransferase): FOXG_00240.
Step 3: Dihydrolipoylprotein => Lipoylprotein. Dihydrolipoylprotein + NAD+ <=> Lipoylprotein + NADH + H+ (R03815, EC 1.8.1.4). Catalysed by dihydrolipoyl dehydrogenase: FOXG_08155.
Step 4: From the substrate of step 2: Glycine + Tetrahydrofolate => Ammonia + 5,10-Methylenetetrahydrofolate. Glycine + Tetrahydrofolate + NAD+ <=> 5,10-Methylenetetrahydrofolate + Ammonia + CO2 + NADH + H+ (R01221, EC 1.4.1.27). Catalysed by glycine cleavage system P protein (glycine dehydrogenase): FOXG_03469; dihydrolipoyl dehydrogenase: FOXG_08155; glycine cleavage system T protein (aminomethyltransferase): FOXG_00240.

[Serine biosynthesis, glycerate-3P => serine (module M00020, complete in this genome)]
Step 1: 3-Phospho-D-glycerate => 3-Phosphonooxypyruvate. 3-Phospho-D-glycerate + NAD+ <=> 3-Phosphonooxypyruvate + NADH + H+ (R01513, EC 1.1.1.95). Catalysed by D-3-phosphoglycerate dehydrogenase / 2-oxoglutarate reductase: FOXG_01425, FOXG_06175.
Step 2: 3-Phosphonooxypyruvate => O-Phospho-L-serine. O-Phospho-L-serine + 2-Oxoglutarate <=> 3-Phosphonooxypyruvate + L-Glutamate (R04173, EC 2.6.1.52). Catalysed by phosphoserine aminotransferase: FOXG_07963.
Step 3: O-Phospho-L-serine => L-Serine. O-Phospho-L-serine + H2O <=> L-Serine + Orthophosphate (R00582, EC 3.1.3.3). Catalysed by phosphoserine phosphatase: FOXG_03333.

[Reductive pentose phosphate cycle (Calvin cycle) (module M00165, partly present)]
Step 1: CO2 + D-Ribulose 1,5-bisphosphate => 3-Phospho-D-glycerate. Reaction R00024. No gene is listed for this step.
Step 2: 3-Phospho-D-glycerate <=> 3-Phospho-D-glyceroyl phosphate. Reaction R01512 (FOXG_11669), as in step 7 of module M00001.
Step 3: 3-Phospho-D-glyceroyl phosphate <=> D-Glyceraldehyde 3-phosphate. Reaction R01061 (FOXG_08006), as in step 6 of module M00001.
Step 4: D-Glyceraldehyde 3-phosphate <=> Glycerone phosphate. Reaction R01015 (FOXG_02233), as in step 5 of module M00001.
Step 5: D-Glyceraldehyde 3-phosphate + Glycerone phosphate <=> D-Fructose 1,6-bisphosphate. Reaction R01068 (FOXG_04326, FOXG_04499, FOXG_10275, FOXG_11938), as in step 4 of module M00001.
Step 6: D-Fructose 1,6-bisphosphate => D-Fructose 6-phosphate. Reaction R00762 (FOXG_05961), as in step 4 of module M00344.
Step 7: D-Fructose 6-phosphate + D-Glyceraldehyde 3-phosphate <=> D-Erythrose 4-phosphate + D-Xylulose 5-phosphate (R01067, EC 2.2.1.1). Catalysed by transketolase: FOXG_05349.
Step 8: D-Erythrose 4-phosphate + Glycerone phosphate => Sedoheptulose 1,7-bisphosphate. Sedoheptulose 1,7-bisphosphate <=> Glycerone phosphate + D-Erythrose 4-phosphate (R01829, EC 4.1.2.13). Catalysed by fructose-bisphosphate aldolase, class II: FOXG_04326, FOXG_04499, FOXG_10275, FOXG_11938.
Step 9: From the product of step 7: D-Erythrose 4-phosphate + D-Fructose 6-phosphate <=> Sedoheptulose 7-phosphate + D-Glyceraldehyde 3-phosphate. Sedoheptulose 7-phosphate + D-Glyceraldehyde 3-phosphate <=> D-Erythrose 4-phosphate + D-Fructose 6-phosphate (R08575, EC 2.2.1.2). Catalysed by transaldolase: FOXG_03074, FOXG_03961, FOXG_09797, FOXG_10152.
Step 10: From the product of step 8: Sedoheptulose 1,7-bisphosphate => Sedoheptulose 7-phosphate. Sedoheptulose 1,7-bisphosphate + H2O <=> Sedoheptulose 7-phosphate + Orthophosphate (R01845, EC 3.1.3.37). Catalysed by sedoheptulose-bisphosphatase: FOXG_12310.
Step 11: Sedoheptulose 7-phosphate + D-Glyceraldehyde 3-phosphate <=> D-Ribose 5-phosphate + D-Xylulose 5-phosphate (R01641, EC 2.2.1.1). Catalysed by transketolase: FOXG_05349.
Step 12: D-Ribose 5-phosphate <=> D-Ribulose 5-phosphate (R01056, EC 5.3.1.6). Catalysed by ribose 5-phosphate isomerase A: FOXG_10440; ribose 5-phosphate isomerase B: FOXG_04500.
Step 13: From the product of step 11: D-Xylulose 5-phosphate <=> D-Ribulose 5-phosphate. Reaction R01529. No gene is listed for this step.
Step 14: D-Ribulose 5-phosphate => D-Ribulose 1,5-bisphosphate. Reaction R01523. No gene is listed for this step.

[Photorespiration (module M00532, partly present)]
Step 1: D-Ribulose 1,5-bisphosphate => 2-Phosphoglycolate + 3-Phospho-D-glycerate. Reaction R03140. No gene is listed for this step.
Step 2: 2-Phosphoglycolate => Glycolate. Reaction R01334. No gene is listed for this step.
Step 3: Glycolate + Oxygen <=> Glyoxylate + Hydrogen peroxide (R00475, EC 1.1.3.15). Catalysed by (S)-2-hydroxy-acid oxidase: FOXG_15238, FOXG_17240.
Step 4: Hydrogen peroxide => Oxygen. 2 Hydrogen peroxide <=> Oxygen + 2 H2O (R00009, EC 1.11.1.6). Catalysed by catalase: FOXG_02357, FOXG_02405, FOXG_03915, FOXG_04808, FOXG_08697, FOXG_15294, FOXG_16836.
Step 5: From the product of step 3: Glyoxylate + L-Glutamate => 2-Oxoglutarate + Glycine. Glycine + 2-Oxoglutarate <=> Glyoxylate + L-Glutamate (R00372, EC 2.6.1.44). Catalysed by alanine-glyoxylate transaminase / serine-glyoxylate transaminase / serine-pyruvate transaminase: FOXG_12829.
- Alternative to step 5: Glyoxylate => Glycine. L-Alanine + Glyoxylate <=> Pyruvate + Glycine (R00369, EC 2.6.1.44). Catalysed by alanine-glyoxylate transaminase / serine-glyoxylate transaminase / serine-pyruvate transaminase: FOXG_12829.
Step 6: Glycine => L-Serine. 5,10-Methylenetetrahydrofolate + Glycine + H2O <=> Tetrahydrofolate + L-Serine (R00945, EC 2.1.2.1). Catalysed by glycine hydroxymethyltransferase: FOXG_03471, FOXG_05554, FOXG_08042.
Step 7: L-Serine + Glyoxylate <=> Hydroxypyruvate + Glycine (R00588, EC 2.6.1.45). Catalysed by alanine-glyoxylate transaminase / serine-glyoxylate transaminase / serine-pyruvate transaminase: FOXG_12829.
Step 8: Hydroxypyruvate => D-Glycerate. Reaction R01388 or R01392. No gene is listed for this step.
Step 9: D-Glycerate => 3-Phospho-D-glycerate. ATP + D-Glycerate <=> ADP + 3-Phospho-D-glycerate (R01514, EC 2.7.1.31). Catalysed by D-glycerate 3-kinase: FOXG_05881, FOXG_06346.
Step 10: From the product of step 7: Glycine => Ammonia. Reaction R01221 (FOXG_03469, FOXG_08155, FOXG_00240), as in step 4 of module M00621.

[C4-dicarboxylic acid cycle, phosphoenolpyruvate carboxykinase type (module M00170, partly present)]
Step 1: Phosphoenolpyruvate => Oxaloacetate. Reaction R00345. No gene is listed for this step.
Step 2: Oxaloacetate <=> L-Aspartate. L-Aspartate + 2-Oxoglutarate <=> Oxaloacetate + L-Glutamate (R00355, EC 2.6.1.1). Catalysed by aspartate aminotransferase, cytoplasmic: FOXG_02529, FOXG_08326, FOXG_10787, FOXG_13157, FOXG_15613, FOXG_16069, FOXG_18864; aspartate aminotransferase, mitochondrial: FOXG_12671.
Step 3: L-Aspartate <=> Oxaloacetate. Reaction R00355 (FOXG_02529, FOXG_08326, FOXG_10787, FOXG_13157, FOXG_15613, FOXG_16069, FOXG_18864, FOXG_12671), as in step 2 of module M00170.
Step 4: Oxaloacetate => Phosphoenolpyruvate. ATP + Oxaloacetate <=> ADP + Phosphoenolpyruvate + CO2 (R00341, EC 4.1.1.49). Catalysed by phosphoenolpyruvate carboxykinase (ATP): FOXG_03418.

[Further reactions]
- Crotonoyl-CoA <=> (S)-3-Hydroxybutanoyl-CoA. (S)-3-Hydroxybutanoyl-CoA <=> Crotonoyl-CoA + H2O (R03026, EC 4.2.1.17). Catalysed by enoyl-CoA hydratase: FOXG_01408, FOXG_02126, FOXG_13406.
- Acetoacetyl-CoA <=> Acetyl-CoA. 2 Acetyl-CoA <=> CoA + Acetoacetyl-CoA (R00238, EC 2.3.1.9). Catalysed by acetyl-CoA C-acetyltransferase: FOXG_05921, FOXG_08599, FOXG_16673, FOXG_16735.
- Pyruvate => Phosphoenolpyruvate. ATP + Pyruvate + H2O <=> AMP + Phosphoenolpyruvate + Orthophosphate (R00199, EC 2.7.9.2). Catalysed by pyruvate, water dikinase: FOXG_06466, FOXG_06503, FOXG_06759, FOXG_06797, FOXG_06959, FOXG_07095, FOXG_07172, FOXG_07321, FOXG_07357, FOXG_14636, FOXG_16347, FOXG_16381.
- Pyruvate => Oxaloacetate. ATP + Pyruvate + HCO3- <=> ADP + Orthophosphate + Oxaloacetate (R00344, EC 6.4.1.1). Catalysed by pyruvate carboxylase: FOXG_01733.
- (S)-Malate <=> Pyruvate. (S)-Malate + NAD+ <=> Pyruvate + CO2 + NADH + H+ (R00214, EC 1.1.1.38). Catalysed by malate dehydrogenase (oxaloacetate-decarboxylating): FOXG_01142.
- Acetate <=> Acetyl phosphate. ATP + Acetate <=> ADP + Acetyl phosphate (R00315, EC 2.7.2.1). Catalysed by acetate kinase: FOXG_00088.
- Acetate => Acetyl-CoA. ATP + Acetate + CoA <=> AMP + Diphosphate + Acetyl-CoA (R00235, EC 6.2.1.1). Catalysed by acetyl-CoA synthetase: FOXG_00734, FOXG_10884.
- (S)-Malate <=> Pyruvate + CO2. (S)-Malate + NADP+ <=> Pyruvate + CO2 + NADPH + H+ (R00216, EC 1.1.1.40). Catalysed by malate dehydrogenase (oxaloacetate-decarboxylating)(NADP+): FOXG_01611.
- O-Acetyl-L-serine + Hydrogen sulfide => L-Cysteine. O-Acetyl-L-serine + Hydrogen sulfide <=> L-Cysteine + Acetate (R00897, EC 2.5.1.47). Catalysed by cysteine synthase: FOXG_00881, FOXG_02128; O-acetylhomoserine/O-acetylserine sulfhydrylase: FOXG_11296, FOXG_15240.
- D-Ribose 5-phosphate <=> 5-Phospho-alpha-D-ribose 1-diphosphate. ATP + D-Ribose 5-phosphate <=> AMP + 5-Phospho-alpha-D-ribose 1-diphosphate (R01049, EC 2.7.6.1). Catalysed by ribose-phosphate pyrophosphokinase: FOXG_05939, FOXG_11365, FOXG_12773.
- 2-Methylcitrate => (Z)-But-2-ene-1,2,3-tricarboxylate. 2-Methylcitrate <=> (Z)-But-2-ene-1,2,3-tricarboxylate + H2O (R04424, EC 4.2.1.79). Catalysed by 2-methylcitrate dehydratase: FOXG_03569.
- Pyruvate => Acetyl-CoA. Pyruvate + CoA + NAD+ <=> Acetyl-CoA + CO2 + NADH + H+ (R00209, EC 1.2.1.104). Catalysed by pyruvate dehydrogenase E1 component subunit alpha: FOXG_09447; pyruvate dehydrogenase E1 component subunit beta: FOXG_15628; dihydrolipoyl dehydrogenase: FOXG_08155; pyruvate dehydrogenase E2 component (dihydrolipoyllysine-residue acetyltransferase): FOXG_11462.
- Butanoyl-CoA => Crotonoyl-CoA. Butanoyl-CoA + FAD <=> FADH2 + Crotonoyl-CoA (R01175, EC 1.3.3.6). Catalysed by acyl-CoA oxidase: FOXG_03887, FOXG_06892, FOXG_06904, FOXG_12406, FOXG_14131, FOXG_16118, FOXG_16260, FOXG_16272.
- (S)-3-Hydroxybutanoyl-CoA <=> Acetoacetyl-CoA. (S)-3-Hydroxybutanoyl-CoA + NADP+ <=> Acetoacetyl-CoA + NADPH + H+ (R01976, EC 1.1.1.157). Catalysed by 3-hydroxybutyryl-CoA dehydrogenase: FOXG_02011.
- 2-Oxoglutarate => Succinyl-CoA. 2-Oxoglutarate + CoA + NAD+ <=> Succinyl-CoA + CO2 + NADH + H+ (R08549, EC 1.2.1.105). Catalysed by 2-oxoglutarate dehydrogenase E1 component: FOXG_12972, FOXG_13932; dihydrolipoyl dehydrogenase: FOXG_08155; 2-oxoglutarate dehydrogenase E2 component (dihydrolipoamide succinyltransferase): FOXG_12890, FOXG_12971.
- alpha-D-Glucose 6-phosphate <=> beta-D-Fructose 6-phosphate (R02740, EC 5.3.1.9). Catalysed by glucose-6-phosphate isomerase: FOXG_07520.
- L-Serine => Ammonia + Pyruvate. L-Serine <=> Pyruvate + Ammonia (R00220, EC 4.3.1.17, 4.3.1.19). Catalysed by threonine dehydratase: FOXG_01161, FOXG_05287, FOXG_11956; L-serine/L-threonine ammonia-lyase: FOXG_01638.
- Formate => CO2. Formate + NAD+ <=> H+ + CO2 + NADH (R00519, EC 1.17.1.9). Catalysed by formate dehydrogenase: FOXG_06820, FOXG_07154, FOXG_07841.
- D-Gluconic acid => 6-Phospho-D-gluconate. ATP + D-Gluconic acid <=> ADP + 6-Phospho-D-gluconate (R01737, EC 2.7.1.12). Catalysed by gluconokinase: FOXG_00375, FOXG_16833.
- Formaldehyde => Formate. S-Formylglutathione + H2O <=> Formate + Glutathione (R00527, EC 3.1.2.12). Catalysed by S-formylglutathione hydrolase: FOXG_02259.
- Formaldehyde => Formate. Glutathione + Formaldehyde <=> S-(Hydroxymethyl)glutathione (R06982, EC 4.4.1.22). Catalysed by S-(hydroxymethyl)glutathione synthase: FOXG_12705.
- Formaldehyde => Formate. S-(Hydroxymethyl)glutathione + NAD+ <=> S-Formylglutathione + NADH + H+ (R06983, EC 1.1.1.284). Catalysed by S-(hydroxymethyl)glutathione dehydrogenase / alcohol dehydrogenase: FOXG_05205.
- Methanol => Formaldehyde. Methanol + Oxygen <=> Formaldehyde + Hydrogen peroxide (R00608, EC 1.1.3.13). Catalysed by alcohol oxidase: FOXG_09652, FOXG_15437, FOXG_17301.
- Formamide => Formate + Ammonia. Formamide + H2O <=> Formate + Ammonia (R00524, EC 3.5.1.49). Catalysed by formamidase: FOXG_08976.
- D-Glucono-1,5-lactone => D-Gluconic acid. D-Glucono-1,5-lactone + H2O <=> D-Gluconic acid (R01519, EC 3.1.1.17). Catalysed by gluconolactonase: FOXG_04675, FOXG_05070, FOXG_12377, FOXG_16906.

[Modules complete in this genome]
- Serine biosynthesis, glycerate-3P => serine (M00020)
- Formaldehyde assimilation, xylulose monophosphate pathway (M00344)
- Citrate cycle, first carbon oxidation, oxaloacetate => 2-oxoglutarate (M00010)
- Citrate cycle, second carbon oxidation, 2-oxoglutarate => oxaloacetate (M00011)
- Glyoxylate cycle (M00012)
- Glycolysis, core module involving three-carbon compounds (M00002)
- PRPP biosynthesis, ribose-5P => PRPP (M00005)
- Pentose phosphate pathway, oxidative phase, glucose-6P => ribulose-5P (M00006)
- Glycolysis (Embden-Meyerhof pathway), glucose => pyruvate (M00001)
- Citrate cycle (TCA cycle, Krebs cycle) (M00009)
- Malonate semialdehyde pathway, propanoyl-CoA => acetyl-CoA (M00013)
- Glycine cleavage system (M00621)
- Pyruvate oxidation, pyruvate => acetyl-CoA (M00307)
